One subsystem of Path2Models BMID000000140874, a genome-scale metabolic model of Streptococcus pyogenes serotype M49 (strain NZ131): 8 reactions and 5 genes.
The model assigns no subsystems; reactions are grouped by the KEGG pathway of their KEGG reaction, so a group may be only a fragment of its pathway. Arrows are two-way because the pipeline did not curate directions.

1. Biotinyl-5'-AMP:apo-[carboxylase] ligase (AMP-forming), EC 6.3.4.10, 6.3.4.11, 6.3.4.15, 6.3.4.9
   H(+) + AMP + Holo-[carboxylase] <=> biotinyl-5'-AMP + Apo-[carboxylase]  (intracellular)
   Genes: Spy49_1085
   KEGG R05145

2. biotin:CoA ligase (AMP-forming), EC 6.2.1.11, 6.3.4.10, 6.3.4.11, 6.3.4.15, 6.3.4.9
   H(+) + ATP + biotin <=> diphosphate(3-) + biotinyl-5'-AMP  (intracellular)
   Genes: Spy49_1085
   KEGG R01074

3. 3-hydroxyglutaryl-[acp]-methyl-ester:NADP+ oxidoreductase, EC 1.1.1.100
   H(+) + NADPH + 3-Ketoglutaryl-[acp] methyl ester <=> NADP(+) + 3-Hydroxyglutaryl-[acp] methyl ester  (intracellular)
   Genes: Spy49_0372 or Spy49_1365c
   KEGG R10116

4. 3-hydroxyglutaryl-[acp]-methyl-ester hydro-lyase, EC 4.2.1.59
   H2O + Enoylglutaryl-[acp] methyl ester <=> 3-Hydroxyglutaryl-[acp] methyl ester  (intracellular)
   Genes: Spy49_1362c
   KEGG R10117

5. 3-hydroxypimeloyl-[acp]-methyl-ester:NADP+ oxidoreductase, EC 1.1.1.100
   H(+) + NADPH + 3-Ketopimeloyl-[acp] methyl ester <=> NADP(+) + 3-Hydroxypimeloyl-[acp] methyl ester  (intracellular)
   Genes: Spy49_0372 or Spy49_1365c
   KEGG R10120

6. 3-hydroxypimeloyl-[acp]-methyl-ester hydro-lyase, EC 4.2.1.59
   H2O + Enoylpimeloyl-[acp] methyl ester <=> 3-Hydroxypimeloyl-[acp] methyl ester  (intracellular)
   Genes: Spy49_1362c
   KEGG R10121

7. glutaryl-[acp]-methyl-ester:malonyl-[acyl-carrier protein] C-acyltransferase (decarboxylating), EC 2.3.1.179, 2.3.1.41
   CO(2) + holo-[acyl-carrier protein] + 3-Ketopimeloyl-[acp] methyl ester <=> carboxyacetyl-[acyl-carrier protein] + Glutaryl-[acp] methyl ester  (intracellular)
   Genes: Spy49_1364c
   KEGG R10119

8. malonyl-[acyl-carrier protein]-methyl-ester:malonyl-[acyl-carrier protein] C-acyltransferase, EC 2.3.1.179, 2.3.1.41
   CO(2) + holo-[acyl-carrier protein] + 3-Ketoglutaryl-[acp] methyl ester <=> carboxyacetyl-[acyl-carrier protein] + Malonyl-[acp] methyl ester  (intracellular)
   Genes: Spy49_1364c
   KEGG R10115

Genes: Spy49_1085, Spy49_0372, Spy49_1365c, Spy49_1362c, Spy49_1364c

Subsystem: Biotin metabolism